Pentose and glucuronate interconversions in Leptospira biflexa serovar Patoc strain 'Patoc 1 (Paris)'
Subsystem of KBase model GCF_000017685.1, a genome-scale metabolic model of Leptospira biflexa serovar Patoc strain 'Patoc 1 (Paris)'. It holds 3 reactions and 3 genes.
The model file names no subsystems; reactions are grouped by the subsystem or pathway that their identifiers have in BiGG, VMH, KEGG or MetaCyc, so a group may be only a fragment of its pathway.

reaction | equation | compartment | EC | gene rule | PMID
rxn01199_c0: ATP:D-xylulose 5-phosphotransferase | ATP + D-Lyxulose <=> ADP + H+ + D-Xylulose5-phosphate | cytosol | 2.7.1.17 | LEPBI_RS03675 | -
rxn00213_c0: UTP:alpha-D-glucose-1-phosphate uridylyltransferase | UTP + Glucose-1-phosphate <=> PPi + UDP-glucose | cytosol | 2.7.7.9 | LEPBI_RS17475 | -
rxn01291_c0: L-Arabitol:NADP+ 1-oxidoreductase | NADP + L-Lyxitol <=> NADPH + H+ + L-Arabinose | cytosol | 1.1.1.21 | LEPBI_RS12080 | -

Genes: LEPBI_RS03675, LEPBI_RS17475, LEPBI_RS12080